Galactose metabolism in an organism or community that the file does not name
Subsystem of M_xanthus_model_V5_3 (BondonMickael/M_xanthus-E_coli-Predation), a genome-scale metabolic model of an organism or community that the file does not name. It holds 7 reactions and 11 genes.
The model file names no subsystems; reactions are grouped by the subsystem or pathway that their identifiers have in BiGG, VMH, KEGG or MetaCyc, so a group may be only a fragment of its pathway.

1. UTP:D-Tagatose 6-phosphate 1-phosphotransferase, EC 2.7.1.11
   D-Tagatose 6-phosphate + UTP → H+ + D-Tagatose 1,6-biphosphate + UDP  (cytosol)
   Genes: MXAN_4016 and MXAN_2372
   KEGG R03238; MetaNetX MNXR108040

2. ATP:D-tagatose-6-phosphate 1-phosphotransferase, EC 2.7.1.56, 2.7.1.11, 2.7.1.144
   ATP + D-Tagatose 6-phosphate ⇌ ADP + H+ + D-Tagatose 1,6-biphosphate  (cytosol)
   Genes: MXAN_4016 and MXAN_2372
   Rhea 12421, 12423; KEGG R03236; MetaNetX MNXR102509

3. ITP:D-Tagatose 6-phosphate 1-phosphotransferase, EC 2.7.1.11
   ITP + D-Tagatose 6-phosphate ⇌ H+ + IDP + D-Tagatose 1,6-biphosphate  (cytosol)
   Genes: MXAN_4016 and MXAN_2372
   KEGG R03239; MetaNetX MNXR108041

4. CTP:D-Tagatose 6-phosphate 1-phosphotransferase, EC 2.7.1.11
   CTP + D-Tagatose 6-phosphate → CDP + H+ + D-Tagatose 1,6-biphosphate  (cytosol)
   Genes: MXAN_4016 and MXAN_2372
   KEGG R03237; MetaNetX MNXR108039

5. UDPglucose 4-epimerase, EC 5.1.3.2
   UDP-glucose ⇌ UDP-galactose  (cytosol)
   Genes: MXAN_1947 and MXAN_3507 and MXAN_1638 and MXAN_1531 and MXAN_1595 and MXAN_4027 and MXAN_1639
   Rhea 22171; KEGG R00291; MetaNetX MNXR138907, MNXR105057

6. Lactose galactohydrolase, EC 3.2.1.108, 3.2.1.23
   H2O + LACT ⇌ alpha-D-Glucose + Galactose  (cytosol)
   Genes: MXAN_6303
   KEGG R01678, R06098; MetaNetX MNXR101023

7. D-galactose 1-epimerase [c]
   Galactose ⇌ alpha-D-Galactose  (cytosol)
   Genes: MXAN_5892
   KEGG R10619; MetaNetX MNXR113944

Genes: MXAN_4016, MXAN_2372, MXAN_1947, MXAN_3507, MXAN_1638, MXAN_1531, MXAN_1595, MXAN_4027, MXAN_1639, MXAN_5892, MXAN_6303